Unassigned in Escherichia coli 2756500
Subsystem of AGORA2 Escherichia coli 2756500, a genome-scale metabolic model of Escherichia coli 2756500, version 2.01. It holds 5 reactions and 8 genes.

- ATP + H+ + Propionate => Propinol adenylate + Diphosphate in the cytosol. Propanoate:CoA ligase (AMP-forming) irreversible, encoded by EC2756500_RS24560 or WP_004005370.1.
- Propinol adenylate + CoA <=> AMP + H+ + Propanoyl-CoA in the cytosol. Propinol Adenylate:Coa Ligase (AMP-Forming) Ec:6.2.1.17 Ec:6.2.1.1, encoded by WP_004005370.1 or EC2756500_RS24560. MetaNetX MNXR5630.
- ATP + D-glycerate => 3-Phospho-D-glycerate + ADP + H+ in the cytosol. ATP:(R)-Glycerate 3-Phosphotransferase Ec:2.7.1.31, encoded by (WP_001350056.1 or EC2756500_RS04045) or (EC2756500_RS10015 or WP_000789751.1 or EC2756500_RS14810). MetaNetX MNXR2756.
- Isocitrate + NADP+ <=> oxalatosuccinate(3-) + H+ + NADPH in the cytosol. Isocitrate:NADP+ Oxidoreductase (Decarboxylating) Ec:1.1.1.42, encoded by EC2756500_RS07520. KEGG R01899; MetaNetX MNXR105340.
- oxalatosuccinate(3-) + H+ => 2-Oxoglutarate + CO2 in the cytosol. Oxalosuccinate:NADP+ Oxidoreductase (Decarboxylating) Ec:1.1.1.42, encoded by EC2756500_RS07520. KEGG R00268; MetaNetX MNXR105305.